68892.124 (emmamglass/ProbioticsAndWomensHealth): Selenocompound metabolism
Organism: Streptococcus infantis
6 reactions and 15 genes.
The model file names no subsystems; reactions are grouped by the subsystem or pathway that their identifiers have in BiGG, VMH, KEGG or MetaCyc, so a group may be only a fragment of its pathway.
Identifiers like shg:Sph21_1480 are KEGG genes, often of other species, which seem to stand in for this genome's matching genes.

1. Hydrogen selenide:NADP+ oxidoreductase, EC 1.8.1.-, 1.8.1.9
   3 NADPH + Selenite + 4 H+ <-> 3 NADP + Selenide + 3 H2O  (cytosol)
   Genes: shg:Sph21_1480 or sor:SOR_1321 or pasa:BAOM_2122 or bprc:D521_1445 or msal:DSM43276_02439

2. methaneselenol:NADP+ oxidoreductase, EC 1.8.1.9
   Methylselenic acid + 2 NADPH + 3 H+ <-> Methaneselenol + 2 H2O + 2 NADP  (cytosol)
   Genes: shg:Sph21_1480 or sor:SOR_1321 or pasa:BAOM_2122 or bprc:D521_1445 or msal:DSM43276_02439

3. ATP:selenate adenylyltransferase, EC 2.7.7.4
   Selenate + ATP <-> PPi + Adenylylselenate  (cytosol)
   Genes: fer:FNB15_04195 or rpe:RPE_1761 or cfm:BJL90_12025 or bvl:BF3285c1_0489 or gur:Gura_3828 or bob:GN304_01215

4. O-phosphorylhomoserine phosphate-lyase (adding selenocysteine), EC 2.5.1.48
   O-Phosphorylhomoserine + Selenocysteine <-> Phosphate + Selenocystathionine  (cytosol)
   Genes: sgw:D7D53_05715

5. Selenocystathionine L-homocysteine-lyase (deaminating), EC 4.4.1.8
   Selenocystathionine + H2O <-> NH3 + Pyruvate + Selenohomocysteine  (cytosol)
   Genes: stv:V470_03015

6. 5-methyltetrahydropteroyltri-L-glutamate:L-selenohomocysteine Se-methyltransferase, EC 2.1.1.13, 2.1.1.14
   Selenohomocysteine + 5-Methyltetrahydropteroyltri-L-glutamate <-> Selenomethionine + Tetrahydropteroyltri-L-glutamate  (cytosol)
   Genes: strn:SNAG_1486 or daa:AKL17_2636